Exchange and demand reactions in Treponema pallidum subsp. pallidum SS14
Subsystem of 455434.6 (emmamglass/PATHGENN), a genome-scale metabolic model of Treponema pallidum subsp. pallidum SS14. It holds 50 reactions.

Boundary reactions, cytosol, both ways: Oxaloacetate; 3-Sulfopyruvate; methanophenazine (oxidized); N2; Sulfate; 2-Oxoglutarate; CoM-S-S-CoB; 1,2-dioctadecanoyl-sn-glycerol 3-phosphate; L-Serine.
Boundary reactions, extracellular, both ways: Phosphate; Na+; Co2+; L-Alanine; L-Methionine; PAN; L-Tryptophan; L-Isoleucine; L-Serine; L-Tyrosine; L-Arginine; Mg; L-Lysine; Ca2+; L-Leucine; Cl-; Mn2+; BIOT; L-Valine; Nicotinamide; methanophenazine (reduced); Folate; Fe2+; Pyridoxol; K+; Riboflavin; L-Threonine; L-Histidine; Cytosine; L-Cysteine; HYXN; heterodisulfide; L-Asparagine; L-Aspartate; L-Glutamine; L-Glutamate; Glycine; L-Phenylalanine; L-Proline; D-Glucose.
Boundary reactions, cytosol, leaves the system: Biomass.